AGORA2 Escherichia coli KTE158: Fatty acid oxidation
Organism: Escherichia coli KTE158
20 reactions and 23 genes.

1. acetyl-CoA C-acyltransferase (butanoyl-CoA) (r), EC 2.3.1.16
   Acetyl-CoA + Butanoyl-CoA <-> 3-Oxohexanoyl-CoA + CoA  (cytosol)
   Genes: (A31C_RS00030 or WP_000438702.1 or A31C_RS07585 or WP_000531919.1 or A31C_RS08160) or (A31C_RS00030 or A31C_RS07585 or WP_000656029.1 or A31C_RS05245 or A31C_RS08160 or WP_000786526.1)
   MetaNetX MNXR343

2. acetyl-CoA C-acyltransferase (hexanoyl-CoA) (r), EC 2.3.1.16
   Acetyl-CoA + Hexanoyl-CoA (n-C6:0CoA) <-> 3-Oxooctanoyl-CoA + CoA  (cytosol)
   Genes: A31C_RS00030 or WP_000438702.1 or A31C_RS07585 or A31C_RS08160 or WP_000531919.1
   MetaNetX MNXR344

3. acetyl-CoA C-acyltransferase (octanoyl-CoA) (r), EC 2.3.1.16
   Acetyl-CoA + Octanoyl-CoA (n-C8:0CoA) <-> 3-Oxodecanoyl-CoA + CoA  (cytosol)
   Genes: WP_000531919.1 or A31C_RS08160 or A31C_RS00030 or WP_000438702.1 or A31C_RS07585
   MetaNetX MNXR345

4. acetyl-CoA C-acyltransferase (decanoyl-CoA) (r), EC 2.3.1.16
   Acetyl-CoA + Decanoyl-CoA (n-C10:0CoA) <-> 3-Oxododecanoyl-CoA + CoA  (cytosol)
   Genes: A31C_RS08160 or WP_000531919.1 or A31C_RS07585 or WP_000438702.1 or A31C_RS00030
   MetaNetX MNXR346

5. acetyl-CoA C-acyltransferase (dodecanoyl-CoA) (r), EC 2.3.1.16
   Acetyl-CoA + Dodecanoyl-CoA (n-C12:0CoA) <-> 3-Oxotetradecanoyl-CoA + CoA  (cytosol)
   Genes: A31C_RS07585 or WP_000438702.1 or A31C_RS00030 or A31C_RS08160 or WP_000531919.1
   MetaNetX MNXR347

6. acetyl-CoA C-acyltransferase (tetradecanoyl-CoA) (r), EC 2.3.1.16
   Acetyl-CoA + Tetradecanoyl-CoA (n-C14:0CoA) <-> 3-oxopalmitoyl-CoA(4-) + CoA  (cytosol)
   Genes: WP_000531919.1 or A31C_RS08160 or WP_000438702.1 or A31C_RS07585 or A31C_RS00030
   MetaNetX MNXR348

7. O-Acylcarnitine acylhydrolase
   H2O + O-Acylcarnitine <-> R total + L-Carnitine + H+  (cytosol)
   Genes: A31C_RS15860 or WP_000815435.1

8. crotonobetainyl-CoA: carnitine CoA transferase, EC 2.8.3.21
   L-Carnitine + crotonobetainyl-CoA <-> L-Carnitinyl-CoA + crotonobetaine  (cytosol)
   Genes: A31C_RS19705
   MetaNetX MNXR94174

9. Butyrobetainyl-CoA conversion to crotonobetainyl-CoA
   gamma-butyrobetainyl-CoA + NAD+ <-> crotonobetainyl-CoA + H+ + NADH  (cytosol)

10. Acylcoa Hydrolase, Cis, Cis-11, 14-Eicosadienoyl Coenzyme A
   cis,cis-11,14-eicosadienoyl-CoA + H2O -> CoA + Cis,Cis-11,14-Eicosadienoic Acid + H+  (cytosol)
   Genes: A31C_RS08510 or A31C_RS17985 or WP_000425460.1 or WP_000419039.1

11. (13Z,16Z)-Docosadi-13,16-enoyl-CoA hydrolase
   (13Z,16Z)-Docosadi-13,16-enoyl-CoA + H2O <-> CoA + 13,16-Docosadienoic acid + 2 H+  (cytosol)
   Genes: WP_000419039.1 or WP_000425460.1 or A31C_RS08510 or A31C_RS17985

12. fatty-acyl-ACP hydrolase, EC 3.1.2.21
   H2O + Octanoyl-ACP (n-C8:0ACP) -> acyl carrier protein + H+ + octanoate (n-C8:0)  (cytosol)
   Genes: WP_000425460.1 or WP_000419039.1 or A31C_RS08510 or A31C_RS17985
   MetaNetX MNXR82687

13. Acetyl Coenzyme A Acp Transacylase, EC 2.3.1.38
   acyl carrier protein + Acetyl-CoA <-> Acetyl-ACP + CoA  (cytosol)
   Genes: A31C_RS14070 and A31C_RS14050
   MetaNetX MNXR35617

14. fatty-acyl-ACP hydrolase
   Decanoyl-ACP (n-C10:0ACP) + H2O <-> acyl carrier protein + caprate + H+  (cytosol)
   Genes: WP_000419039.1 or WP_000425460.1 or A31C_RS17985 or A31C_RS08510

15. Malonyl Coenzyme A-Acp Transacylase, EC 2.3.1.85
   acyl carrier protein + Malonyl-CoA <-> CoA + Malonyl-[acyl-carrier protein]  (cytosol)
   Genes: A31C_RS14065
   MetaNetX MNXR35619

16. (3S)-3-Hydroxyacyl-CoA:NAD+ oxidoreductase
   (S)-3-Hydroxyacyl-CoA + NAD+ <-> 3-Oxoacyl-CoA + H+ + NADH  (cytosol)
   Genes: A31C_RS00025 or A31C_RS07590

17. Palmitoyl Coenzyme A Hydrolase, EC 3.1.2.2
   clupanodonyl CoA + H2O -> clupanodonic acid + CoA + H+  (cytosol)
   Genes: A31C_RS17985 or A31C_RS08510 or WP_000425460.1 or WP_000419039.1

18. Palmitoyl Coenzyme A Hydrolase, EC 3.1.2.2
   11Z,14Z,17Z-Eicosatrienoyl Coenzyme A + H2O -> 11,14,17-Eicosatrienoic acid + CoA + H+  (cytosol)
   Genes: A31C_RS17985 or A31C_RS08510 or WP_000425460.1 or WP_000419039.1

19. Palmitoyl Coenzyme A Hydrolase, EC 3.1.2.2
   adrenyl coenzyme A + H2O -> adrenic acid + CoA + H+  (cytosol)
   Genes: WP_000425460.1 or WP_000419039.1 or A31C_RS08510 or A31C_RS17985

20. Palmitoyl-CoA:retinol O-acyltransferase
   O2 + Palmitoyl-CoA (n-C16:0CoA) + All-trans-Retinol -> Retinyl Palmitate + CoA + H2O  (cytosol)
   Genes: A31C_RS07805 or WP_000582992.1 or WP_000086716.1

Genes: A31C_RS00030, WP_000438702.1, A31C_RS07585, WP_000531919.1, A31C_RS08160, WP_000656029.1, A31C_RS05245, WP_000786526.1, A31C_RS15860, WP_000815435.1, A31C_RS14070, A31C_RS14050, A31C_RS08510, A31C_RS17985, WP_000425460.1, WP_000419039.1, A31C_RS19705, A31C_RS00025, A31C_RS07590, A31C_RS14065, A31C_RS07805, WP_000582992.1, WP_000086716.1